Lysine degradation in Lactiplantibacillus plantarum
Subsystem of Lactobacillus plantarum strain RI-393 (Tjmoutinho/Lactobacillus), a genome-scale metabolic model of Lactiplantibacillus plantarum. It holds 3 reactions and 2 genes.
The model file names no subsystems; reactions are grouped by the subsystem or pathway that their identifiers have in BiGG, VMH, KEGG or MetaCyc, so a group may be only a fragment of its pathway.

reaction | equation | compartment | EC | gene rule | PMID
rxn02170_c: L-3-Aminobutyryl-CoA ammonia-lyase | L-3-Aminobutyryl-CoA <-> NH3 + H+ + Crotonyl-CoA | cytosol | 4.3.1.14 | 1590_._620_._peg_._198 | -
rxn02916_c: 6-Amino-2-oxohexanoate cyclation | 2-Oxo-6-aminocaproate -> H2O + H+ + delta1-Piperideine-2-carboxylate | cytosol | - | - | -
rxn00314_c: N2-(D-1-carboxylethyl)-L-lysine:NADP+ oxidoreductase (L-lysine-forming) | H2O + NADP + Lysopine <-> NADPH + Pyruvate + L-Lysine + H+ | cytosol | 1.5.1.16 | 1590_._620_._peg_._9 | -